1224745.3.PATRIC.KEGGprot.bhi (csbl/cdifficile_diet_interactions): Propanoate metabolism
Organism: an organism or community that the file does not name
8 reactions and 13 genes.
The model file names no subsystems; reactions are grouped by the subsystem or pathway that their identifiers have in BiGG, VMH, KEGG or MetaCyc, so a group may be only a fragment of its pathway.
Gene identifiers with a prefix, such as cdf:CD630_11530, appear to be sequence matches in KEGG and can belong to other species.

1. Glycerone-Phosphate Phosphate-Lyase (Methylglyoxal-Forming) (rxn00748_c), EC 4.2.3.3
   Glycerone-phosphate -> Phosphate + 2-Oxopropanal  (cytosol)
   Genes: cdf:CD630_11530

2. Propanoate:CoA ligase (ADP-forming) (rxn00669_c), EC 6.2.1.13
   Propionate + ATP + CoA <-> ADP + Phosphate + Propionyl-CoA  (cytosol)
   Genes: tgg:A3K92_07265

3. PTAALT-RXN (rxn28107_c), EC 2.3.1.-, 2.3.1.222, 2.3.1.8
   Phosphate + Propionyl-CoA <-> Propionyl phosphate + CoA  (cytosol)
   Genes: pdc:CDIF630_02124 or rtg:NCTC13098_06494 or cdc:CD196_2524

4. ATP:propanoate phosphotransferase (rxn28091_c), EC 2.7.2.1, 2.7.2.15
   ATP + Propionate <-> ADP + Propionyl phosphate  (cytosol)
   Genes: cdf:CD630_11750

5. 2-Hydroxybutyrate:NAD+ oxidoreductase (rxn00741_c), EC 1.1.1.27
   2-Hydroxybutyrate + NAD <-> 2-Oxobutyrate + NADH + H+  (cytosol)
   Genes: cdf:CD630_21640

6. Acetoacetyl-CoA:acetate CoA-transferase (rxn00990_c), EC 2.8.3.-, 2.8.3.8
   Acetate + Acetoacetyl-CoA <-> Acetyl-CoA + Acetoacetate  (cytosol)
   Genes: cdc:CD196_2518 or cdf:CD630_26780

7. Lactoyl-CoA hydro-lyase (rxn02123_c), EC 4.2.1.54
   Lactoyl-CoA <-> H2O + Acrylyl-CoA  (cytosol)
   Genes: cno:NT01CX_2368 or meg:DKB62_04100 or dmi:Desmer_1800

8. Propane-1,3-diol:NAD+ 1-oxidoreductase (rxn01710_c), EC 1.1.1.1, 1.1.1.202
   Propanal + NADH + H+ <-> Optal + NAD  (cytosol)
   Genes: pdc:CDIF630_02111

Genes: cdf:CD630_11530, tgg:A3K92_07265, cdf:CD630_21640, pdc:CDIF630_02124, rtg:NCTC13098_06494, cdc:CD196_2524, cdc:CD196_2518, cdf:CD630_26780, cdf:CD630_11750, cno:NT01CX_2368, meg:DKB62_04100, dmi:Desmer_1800, pdc:CDIF630_02111